Xylene degradation in Listeria monocytogenes serotype 4b (strain F2365)
Subsystem of Path2Models BMID000000140507, a genome-scale metabolic model of Listeria monocytogenes serotype 4b (strain F2365). It holds 3 reactions and 3 genes.
The model assigns no subsystems; reactions are grouped by the KEGG pathway of their KEGG reaction, so a group may be only a fragment of its pathway. Arrows are two-way because the pipeline did not curate directions.

1. acetaldehyde:NAD+ oxidoreductase (CoA-acetylating), EC 1.2.1.10
   H(+) + NADH(2-) + acetyl-CoA(4-) <=> CoA + acetaldehyde + NAD(+)  (intracellular)
   Genes: LMOf2365_1656

2. propanal:NAD+ oxidoreductase (CoA-acylating), EC 1.2.1.10, 1.2.1.27
   H(+) + NADH(2-) + propionyl-CoA(4-) <=> CoA + NAD(+) + propanal  (intracellular)
   Genes: LMOf2365_1173

3. 2-Hydroxy-5-methyl-cis,cis-muconate 2-Oxo-5-methyl-cis-muconate isomerase, EC 5.3.2.-
   2-Hydroxy-5-methyl-cis,cis-muconate <=> 5-methyl-2-oxo-3-hexene-1,6-dioate  (intracellular)
   Genes: LMOf2365_2536

Genes: LMOf2365_1656, LMOf2365_1173, LMOf2365_2536